A KEGG organism pathway
Organism: Bacillus anthracis H9401 (Prokaryotes > Bacteria > Bacilli > Bacillus)
Genes are placed on KEGG's reference pathway by orthology. The organism may not use every step.

[Reaction sequence 1]
1) Pyruvate => (S)-2-Acetolactate. (S)-2-Acetolactate + CO2 <=> 2 Pyruvate (R00226, EC 2.2.1.6). Catalysed by acetolactate synthase I/II/III large subunit: H9401_0825, H9401_1329, H9401_1748; acetolactate synthase I/III small subunit: H9401_1330, H9401_1749.
2) (S)-2-Acetolactate <=> 3-Hydroxy-3-methyl-2-oxobutanoic acid (R05071, EC 1.1.1.86). Catalysed by ketol-acid reductoisomerase: H9401_1331, H9401_1750.
3) 3-Hydroxy-3-methyl-2-oxobutanoic acid => (R)-2,3-Dihydroxy-3-methylbutanoate. (R)-2,3-Dihydroxy-3-methylbutanoate + NADP+ <=> 3-Hydroxy-3-methyl-2-oxobutanoic acid + NADPH + H+ (R04440, EC 1.1.1.86). Catalysed by ketol-acid reductoisomerase: H9401_1331, H9401_1750.
  Alternative to steps 2-3: (S)-2-Acetolactate => (R)-2,3-Dihydroxy-3-methylbutanoate. (R)-2,3-Dihydroxy-3-methylbutanoate + NADP+ <=> (S)-2-Acetolactate + NADPH + H+ (R04439, EC 1.1.1.86). Catalysed by ketol-acid reductoisomerase: H9401_1331, H9401_1750.
4) (R)-2,3-Dihydroxy-3-methylbutanoate => 3-Methyl-2-oxobutanoic acid. (R)-2,3-Dihydroxy-3-methylbutanoate <=> 3-Methyl-2-oxobutanoic acid + H2O (R04441, EC 4.2.1.9). Catalysed by dihydroxy-acid dehydratase: H9401_1751.
5) 3-Methyl-2-oxobutanoic acid <=> L-Valine. L-Valine + 2-Oxoglutarate <=> 3-Methyl-2-oxobutanoic acid + L-Glutamate (R01214, EC 2.6.1.42). Catalysed by branched-chain amino acid aminotransferase: H9401_1328, H9401_1747.
6) New starting compound: 2-Oxobutanoate => (S)-2-Aceto-2-hydroxybutanoate. Pyruvate + 2-Oxobutanoate <=> (S)-2-Aceto-2-hydroxybutanoate + CO2 (R08648, EC 2.2.1.6). Catalysed by acetolactate synthase I/II/III large subunit: H9401_0825, H9401_1329, H9401_1748; acetolactate synthase I/III small subunit: H9401_1330, H9401_1749.
7) (S)-2-Aceto-2-hydroxybutanoate <=> (R)-3-Hydroxy-3-methyl-2-oxopentanoate (R05069, EC 1.1.1.86). Catalysed by ketol-acid reductoisomerase: H9401_1331, H9401_1750.
8) (R)-3-Hydroxy-3-methyl-2-oxopentanoate => (R)-2,3-Dihydroxy-3-methylpentanoate. (R)-2,3-Dihydroxy-3-methylpentanoate + NADP+ <=> (R)-3-Hydroxy-3-methyl-2-oxopentanoate + NADPH + H+ (R05068, EC 1.1.1.86). Catalysed by ketol-acid reductoisomerase: H9401_1331, H9401_1750.
9) (R)-2,3-Dihydroxy-3-methylpentanoate => (S)-3-Methyl-2-oxopentanoic acid. (R)-2,3-Dihydroxy-3-methylpentanoate <=> (S)-3-Methyl-2-oxopentanoic acid + H2O (R05070, EC 4.2.1.9). Catalysed by dihydroxy-acid dehydratase: H9401_1751.
10) (S)-3-Methyl-2-oxopentanoic acid <=> L-Isoleucine. L-Isoleucine + 2-Oxoglutarate <=> (S)-3-Methyl-2-oxopentanoic acid + L-Glutamate (R02199, EC 2.6.1.42). Catalysed by branched-chain amino acid aminotransferase: H9401_1328, H9401_1747.

[Reaction sequence 2]
1) L-Aspartate => 4-Phospho-L-aspartate. ATP + L-Aspartate <=> ADP + 4-Phospho-L-aspartate (R00480, EC 2.7.2.4). Catalysed by aspartate kinase: H9401_1710, H9401_3750.
2) 4-Phospho-L-aspartate => L-Aspartate 4-semialdehyde. L-Aspartate 4-semialdehyde + Orthophosphate + NADP+ <=> 4-Phospho-L-aspartate + NADPH + H+ (R02291, EC 1.2.1.11). Catalysed by aspartate-semialdehyde dehydrogenase: H9401_2314, H9401_3751.
3) L-Aspartate 4-semialdehyde => (2S,4S)-4-Hydroxy-2,3,4,5-tetrahydrodipicolinate. L-Aspartate 4-semialdehyde + Pyruvate <=> (2S,4S)-4-Hydroxy-2,3,4,5-tetrahydrodipicolinate + H2O (R10147, EC 4.3.3.7). Catalysed by 4-hydroxy-tetrahydrodipicolinate synthase: H9401_2701, H9401_3749.
4) (2S,4S)-4-Hydroxy-2,3,4,5-tetrahydrodipicolinate => 2,3,4,5-Tetrahydrodipicolinate. 2,3,4,5-Tetrahydrodipicolinate + NAD+ + H2O <=> (2S,4S)-4-Hydroxy-2,3,4,5-tetrahydrodipicolinate + NADH + H+ (R04198, EC 1.17.1.8). Catalysed by 4-hydroxy-tetrahydrodipicolinate reductase: H9401_1462. Alternatively: 2,3,4,5-Tetrahydrodipicolinate + NADP+ + H2O <=> (2S,4S)-4-Hydroxy-2,3,4,5-tetrahydrodipicolinate + NADPH + H+ (R04199, EC 1.17.1.8). Catalysed by 4-hydroxy-tetrahydrodipicolinate reductase: H9401_1462.
5) 2,3,4,5-Tetrahydrodipicolinate => N-Acetyl-L-2-amino-6-oxopimelate. 2,3,4,5-Tetrahydrodipicolinate + Acetyl-CoA + H2O <=> N-Acetyl-L-2-amino-6-oxopimelate + CoA (R04364, EC 2.3.1.89). Catalysed by tetrahydrodipicolinate N-acetyltransferase: H9401_3998.
6) N-Acetyl-L-2-amino-6-oxopimelate => N6-Acetyl-LL-2,6-diaminoheptanedioate. N6-Acetyl-LL-2,6-diaminoheptanedioate + 2-Oxoglutarate <=> N-Acetyl-L-2-amino-6-oxopimelate + L-Glutamate (R04467, EC 2.6.1.-). Catalysed by aminotransferase: H9401_4027.
7) N6-Acetyl-LL-2,6-diaminoheptanedioate => LL-2,6-Diaminoheptanedioate. N6-Acetyl-LL-2,6-diaminoheptanedioate + H2O <=> Acetate + LL-2,6-Diaminoheptanedioate (R02733, EC 3.5.1.47). Catalysed by N-acetyldiaminopimelate deacetylase: H9401_3997.
8) LL-2,6-Diaminoheptanedioate <=> meso-2,6-Diaminoheptanedioate (R02735, EC 5.1.1.7). Catalysed by diaminopimelate epimerase: H9401_4936.
9) meso-2,6-Diaminoheptanedioate => L-Lysine. meso-2,6-Diaminoheptanedioate <=> L-Lysine + CO2 (R00451, EC 4.1.1.20). Catalysed by diaminopimelate decarboxylase: H9401_1351.

[Reaction sequence 3 (genes listed for only part of it)]
1) L-Aspartate => 4-Phospho-L-aspartate. Reaction R00480 (H9401_1710, H9401_3750), as in step 1 of reaction sequence 2.
2) 4-Phospho-L-aspartate => L-Aspartate 4-semialdehyde. Reaction R02291 (H9401_2314, H9401_3751), as in step 2 of reaction sequence 2.
3) L-Aspartate 4-semialdehyde => L-Homoserine. L-Homoserine + NAD+ <=> L-Aspartate 4-semialdehyde + NADH + H+ (R01773, EC 1.1.1.3). Catalysed by homoserine dehydrogenase: H9401_1865, H9401_2485, H9401_5395. Alternatively: L-Homoserine + NADP+ <=> L-Aspartate 4-semialdehyde + NADPH + H+ (R01775, EC 1.1.1.3). Catalysed by homoserine dehydrogenase: H9401_1865, H9401_2485, H9401_5395.
4) L-Homoserine => O-Succinyl-L-homoserine. Succinyl-CoA + L-Homoserine <=> CoA + O-Succinyl-L-homoserine (R01777, EC 2.3.1.46). Catalysed by homoserine O-acetyltransferase/O-succinyltransferase: H9401_4759; homoserine O-succinyltransferase/O-acetyltransferase: H9401_5397.
5) O-Succinyl-L-homoserine => L-Cystathionine. O-Succinyl-L-homoserine + L-Cysteine <=> L-Cystathionine + Succinate (R03260, EC 2.5.1.48). Catalysed by cystathionine gamma-synthase: H9401_4273.
6) From the product of step 3: L-Homoserine => O-Phospho-L-homoserine. ATP + L-Homoserine <=> ADP + O-Phospho-L-homoserine (R01771, EC 2.7.1.39). Catalysed by homoserine kinase: H9401_1867.
7) O-Phospho-L-homoserine => L-Cystathionine. Reaction R13363. No gene is listed for this step.
8) L-Cystathionine => L-Homocysteine. L-Cystathionine + H2O <=> L-Homocysteine + Ammonia + Pyruvate (R01286, EC 4.4.1.13). Catalysed by cysteine-S-conjugate beta-lyase: H9401_4274; cysteine-S-conjugate beta-lyase: H9401_4905.
9) L-Homocysteine => L-Methionine. 5-Methyltetrahydrofolate + L-Homocysteine <=> Tetrahydrofolate + L-Methionine (R00946, EC 2.1.1.13). Catalysed by 5-methyltetrahydrofolate--homocysteine methyltransferase: H9401_4271; methionine synthase / methylenetetrahydrofolate reductase (NADH): H9401_4272. Alternatively: 5-Methyltetrahydropteroyltri-L-glutamate + L-Homocysteine <=> Tetrahydropteroyltri-L-glutamate + L-Methionine (R04405, EC 2.1.1.14). Catalysed by 5-methyltetrahydropteroyltriglutamate--homocysteine methyltransferase: H9401_4021.

[Reaction sequence 4]
1) 5-Phospho-alpha-D-ribose 1-diphosphate => 1-(5-Phospho-D-ribosyl)-ATP. 1-(5-Phospho-D-ribosyl)-ATP + Diphosphate <=> ATP + 5-Phospho-alpha-D-ribose 1-diphosphate (R01071, EC 2.4.2.17). Catalysed by ATP phosphoribosyltransferase: H9401_1337; ATP phosphoribosyltransferase regulatory subunit: H9401_1336.
2) 1-(5-Phospho-D-ribosyl)-ATP => Phosphoribosyl-AMP. 1-(5-Phospho-D-ribosyl)-ATP + H2O <=> Phosphoribosyl-AMP + Diphosphate (R04035, EC 3.6.1.31). Catalysed by phosphoribosyl-ATP pyrophosphohydrolase: H9401_1344.
3) Phosphoribosyl-AMP => 5-(5-Phospho-D-ribosylaminoformimino)-1-(5-phosphoribosyl)-imidazole-4-carboxamide. Phosphoribosyl-AMP + H2O <=> 5-(5-Phospho-D-ribosylaminoformimino)-1-(5-phosphoribosyl)-imidazole-4-carboxamide (R04037, EC 3.5.4.19). Catalysed by phosphoribosyl-AMP cyclohydrolase: H9401_1343.
4) 5-(5-Phospho-D-ribosylaminoformimino)-1-(5-phosphoribosyl)-imidazole-4-carboxamide <=> N-(5'-Phospho-D-1'-ribulosylformimino)-5-amino-1-(5''-phospho-D-ribosyl)-4-imidazolecarboxamide (R04640, EC 5.3.1.16). Catalysed by phosphoribosylformimino-5-aminoimidazole carboxamide ribotide isomerase: H9401_1341.
5) N-(5'-Phospho-D-1'-ribulosylformimino)-5-amino-1-(5''-phospho-D-ribosyl)-4-imidazolecarboxamide => D-erythro-1-(Imidazol-4-yl)glycerol 3-phosphate. N-(5'-Phospho-D-1'-ribulosylformimino)-5-amino-1-(5''-phospho-D-ribosyl)-4-imidazolecarboxamide + L-Glutamine <=> D-erythro-1-(Imidazol-4-yl)glycerol 3-phosphate + 1-(5'-Phosphoribosyl)-5-amino-4-imidazolecarboxamide + L-Glutamate (R04558, EC 4.3.2.10). Catalysed by imidazole glycerol-phosphate synthase subunit HisF: H9401_1342; imidazole glycerol-phosphate synthase subunit HisH: H9401_1340.
6) D-erythro-1-(Imidazol-4-yl)glycerol 3-phosphate => 3-(Imidazol-4-yl)-2-oxopropyl phosphate. D-erythro-1-(Imidazol-4-yl)glycerol 3-phosphate <=> 3-(Imidazol-4-yl)-2-oxopropyl phosphate + H2O (R03457, EC 4.2.1.19). Catalysed by imidazoleglycerol-phosphate dehydratase: H9401_1339.
7) 3-(Imidazol-4-yl)-2-oxopropyl phosphate => L-Histidinol phosphate. L-Histidinol phosphate + 2-Oxoglutarate <=> 3-(Imidazol-4-yl)-2-oxopropyl phosphate + L-Glutamate (R03243, EC 2.6.1.9). Catalysed by histidinol-phosphate aminotransferase: H9401_1448, H9401_2819.
8) L-Histidinol phosphate => L-Histidinol. L-Histidinol phosphate + H2O <=> L-Histidinol + Orthophosphate (R03013, EC 3.1.3.15). Catalysed by histidinol-phosphatase (PHP family): H9401_1345.
9) L-Histidinol => L-Histidinal. L-Histidinol + NAD+ <=> L-Histidinal + NADH + H+ (R03012, EC 1.1.1.23). Catalysed by histidinol dehydrogenase: H9401_1338.
10) L-Histidinal => L-Histidine. L-Histidinal + H2O + NAD+ <=> L-Histidine + NADH + H+ (R01163, EC 1.1.1.23). Catalysed by histidinol dehydrogenase: H9401_1338.

[Reaction sequence 5]
1) Phosphoenolpyruvate + D-Erythrose 4-phosphate => 2-Dehydro-3-deoxy-D-arabino-heptonate 7-phosphate. Phosphoenolpyruvate + D-Erythrose 4-phosphate + H2O <=> 2-Dehydro-3-deoxy-D-arabino-heptonate 7-phosphate + Orthophosphate (R01826, EC 2.5.1.54). Catalysed by 3-deoxy-7-phosphoheptulonate synthase / chorismate mutase: H9401_2821.
2) 2-Dehydro-3-deoxy-D-arabino-heptonate 7-phosphate => 3-Dehydroquinate. 2-Dehydro-3-deoxy-D-arabino-heptonate 7-phosphate <=> 3-Dehydroquinate + Orthophosphate (R03083, EC 4.2.3.4). Catalysed by 3-dehydroquinate synthase: H9401_1447.
3) 3-Dehydroquinate => 3-Dehydroshikimate. 3-Dehydroquinate <=> 3-Dehydroshikimate + H2O (R03084, EC 4.2.1.10). Catalysed by 3-dehydroquinate dehydratase II: H9401_4216.
4) 3-Dehydroshikimate => Shikimate. Shikimate + NADP+ <=> 3-Dehydroshikimate + NADPH + H+ (R02413, EC 1.1.1.25). Catalysed by shikimate dehydrogenase: H9401_4351.
5) Shikimate => Shikimate 3-phosphate. ATP + Shikimate <=> ADP + Shikimate 3-phosphate (R02412, EC 2.7.1.71). Catalysed by shikimate kinase: H9401_4251.
6) Shikimate 3-phosphate => 5-O-(1-Carboxyvinyl)-3-phosphoshikimate. Phosphoenolpyruvate + Shikimate 3-phosphate <=> Orthophosphate + 5-O-(1-Carboxyvinyl)-3-phosphoshikimate (R03460, EC 2.5.1.19). Catalysed by 3-phosphoshikimate 1-carboxyvinyltransferase: H9401_2817.
7) 5-O-(1-Carboxyvinyl)-3-phosphoshikimate => Chorismate. 5-O-(1-Carboxyvinyl)-3-phosphoshikimate <=> Chorismate + Orthophosphate (R01714, EC 4.2.3.5). Catalysed by chorismate synthase: H9401_1446, H9401_2820.

[Reaction sequence 6]
1) Glycerone phosphate <=> D-Glyceraldehyde 3-phosphate. D-Glyceraldehyde 3-phosphate <=> Glycerone phosphate (R01015, EC 5.3.1.1). Catalysed by triosephosphate isomerase (TIM): H9401_5117.
2) D-Glyceraldehyde 3-phosphate <=> 3-Phospho-D-glyceroyl phosphate. D-Glyceraldehyde 3-phosphate + Orthophosphate + NAD+ <=> 3-Phospho-D-glyceroyl phosphate + NADH + H+ (R01061, EC 1.2.1.12, 1.2.1.59). Catalysed by glyceraldehyde 3-phosphate dehydrogenase (phosphorylating): H9401_5119; glyceraldehyde-3-phosphate dehydrogenase (NAD(P)+) (phosphorylating): H9401_4606. Alternatively: D-Glyceraldehyde 3-phosphate + Orthophosphate + NADP+ <=> 3-Phospho-D-glyceroyl phosphate + NADPH + H+ (R01063, EC 1.2.1.59). Catalysed by glyceraldehyde-3-phosphate dehydrogenase (NAD(P)+) (phosphorylating): H9401_4606.
3) 3-Phospho-D-glyceroyl phosphate <=> 3-Phospho-D-glycerate. ATP + 3-Phospho-D-glycerate <=> ADP + 3-Phospho-D-glyceroyl phosphate (R01512, EC 2.7.2.3). Catalysed by phosphoglycerate kinase: H9401_5118.
4) 3-Phospho-D-glycerate <=> 2-Phospho-D-glycerate. 2-Phospho-D-glycerate <=> 3-Phospho-D-glycerate (R01518, EC 5.4.2.11, 5.4.2.12). Catalysed by 2,3-bisphosphoglycerate-dependent phosphoglycerate mutase: H9401_1650, H9401_1970, H9401_2364, H9401_3692, H9401_4967; 2,3-bisphosphoglycerate-independent phosphoglycerate mutase: H9401_5116.
5) 2-Phospho-D-glycerate <=> Phosphoenolpyruvate. 2-Phospho-D-glycerate <=> Phosphoenolpyruvate + H2O (R00658, EC 4.2.1.11). Catalysed by enolase 1/2/3: H9401_5115.
6) Phosphoenolpyruvate => Pyruvate. ATP + Pyruvate <=> ADP + Phosphoenolpyruvate (R00200, EC 2.7.1.40). Catalysed by pyruvate kinase: H9401_3220, H9401_4621.

[Reaction sequence 7]
1) Chorismate => Anthranilate. Chorismate + Ammonia <=> Anthranilate + Pyruvate + H2O (R00985, EC 4.1.3.27). Catalysed by anthranilate synthase component I: H9401_1173; anthranilate synthase component II: H9401_1174. Alternatively: Chorismate + L-Glutamine <=> Anthranilate + Pyruvate + L-Glutamate (R00986, EC 4.1.3.27). Catalysed by anthranilate synthase component I: H9401_1173; anthranilate synthase component II: H9401_1174.
2) Anthranilate => N-(5-Phospho-D-ribosyl)anthranilate. N-(5-Phospho-D-ribosyl)anthranilate + Diphosphate <=> Anthranilate + 5-Phospho-alpha-D-ribose 1-diphosphate (R01073, EC 2.4.2.18). Catalysed by anthranilate phosphoribosyltransferase: H9401_1175.
3) N-(5-Phospho-D-ribosyl)anthranilate <=> 1-(2-Carboxyphenylamino)-1-deoxy-D-ribulose 5-phosphate (R03509, EC 5.3.1.24). Catalysed by phosphoribosylanthranilate isomerase: H9401_1177.
4) 1-(2-Carboxyphenylamino)-1-deoxy-D-ribulose 5-phosphate => Indoleglycerol phosphate. 1-(2-Carboxyphenylamino)-1-deoxy-D-ribulose 5-phosphate <=> Indoleglycerol phosphate + CO2 + H2O (R03508, EC 4.1.1.48). Catalysed by indole-3-glycerol phosphate synthase: H9401_1176.
5) Indoleglycerol phosphate => L-Tryptophan. L-Serine + Indoleglycerol phosphate <=> L-Tryptophan + D-Glyceraldehyde 3-phosphate + H2O (R02722, EC 4.2.1.20). Catalysed by tryptophan synthase alpha chain: H9401_1179; tryptophan synthase beta chain: H9401_1178.

[Reaction sequence 8]
1) L-Glutamate => N-Acetyl-L-glutamate. Acetyl-CoA + L-Glutamate <=> CoA + N-Acetyl-L-glutamate (R00259, EC 2.3.1.1). Catalysed by amino-acid N-acetyltransferase: H9401_0793; glutamate N-acetyltransferase / amino-acid N-acetyltransferase: H9401_4153.
2) N-Acetyl-L-glutamate => N-Acetyl-L-glutamate 5-phosphate. ATP + N-Acetyl-L-glutamate <=> ADP + N-Acetyl-L-glutamate 5-phosphate (R02649, EC 2.7.2.8). Catalysed by acetylglutamate kinase: H9401_4152.
3) N-Acetyl-L-glutamate 5-phosphate => N-Acetyl-L-glutamate 5-semialdehyde. N-Acetyl-L-glutamate 5-semialdehyde + Orthophosphate + NADP+ <=> N-Acetyl-L-glutamate 5-phosphate + NADPH + H+ (R03443, EC 1.2.1.38). Catalysed by N-acetyl-gamma-glutamyl-phosphate reductase: H9401_4154.
4) N-Acetyl-L-glutamate 5-semialdehyde => N-Acetylornithine. N-Acetylornithine + 2-Oxoglutarate <=> N-Acetyl-L-glutamate 5-semialdehyde + L-Glutamate (R02283, EC 2.6.1.11). Catalysed by acetylornithine/N-succinyldiaminopimelate aminotransferase: H9401_2889, H9401_4151.
5) N-Acetylornithine => L-Ornithine. N-Acetylornithine + H2O <=> Acetate + L-Ornithine (R00669, EC 3.5.1.16). Catalysed by acetylornithine deacetylase: H9401_2184. Alternatively: N-Acetylornithine + L-Glutamate <=> L-Ornithine + N-Acetyl-L-glutamate (R02282, EC 2.3.1.35). Catalysed by glutamate N-acetyltransferase / amino-acid N-acetyltransferase: H9401_4153.

[Reaction sequence 9]
1) L-Methionine => S-Adenosyl-L-methionine. Orthophosphate + Diphosphate + S-Adenosyl-L-methionine <=> ATP + L-Methionine + H2O (R00177, EC 2.5.1.6). Catalysed by S-adenosylmethionine synthetase: H9401_4795.
2) S-Adenosyl-L-methionine <=> S-Adenosyl-L-homocysteine (R10404, EC 2.1.1.-). Catalysed by putative AdoMet-dependent methyltransferase: H9401_4392.
3) S-Adenosyl-L-homocysteine => S-Ribosyl-L-homocysteine. S-Adenosyl-L-homocysteine + H2O <=> S-Ribosyl-L-homocysteine + Adenine (R00194, EC 3.2.2.9). Catalysed by adenosylhomocysteine nucleosidase: H9401_2440, H9401_2735, H9401_4391.
4) S-Ribosyl-L-homocysteine => L-Homocysteine. S-Ribosyl-L-homocysteine <=> (S)-4,5-Dihydroxypentane-2,3-dione + L-Homocysteine (R01291, EC 4.4.1.21). Catalysed by S-ribosylhomocysteine lyase: H9401_4819.
5) L-Homocysteine => L-Cystathionine. O-Acetyl-L-serine + L-Homocysteine <=> L-Cystathionine + Acetate (R10305, EC 2.5.1.134). Catalysed by cystathionine beta-synthase (O-acetyl-L-serine): H9401_4390.
6) L-Cystathionine => L-Cysteine. L-Cystathionine + H2O <=> L-Cysteine + Ammonia + 2-Oxobutanoate (R01001, EC 4.4.1.1). Catalysed by cystathionine gamma-lyase / homocysteine desulfhydrase: H9401_4389.

[Reaction sequence 10]
1) D-Fructose 6-phosphate + D-Glyceraldehyde 3-phosphate <=> D-Erythrose 4-phosphate + D-Xylulose 5-phosphate (R01067, EC 2.2.1.1). Catalysed by transketolase: H9401_3265, H9401_3562.
2) D-Erythrose 4-phosphate + D-Fructose 6-phosphate <=> Sedoheptulose 7-phosphate + D-Glyceraldehyde 3-phosphate. Sedoheptulose 7-phosphate + D-Glyceraldehyde 3-phosphate <=> D-Erythrose 4-phosphate + D-Fructose 6-phosphate (R08575, EC 2.2.1.2). Catalysed by transaldolase: H9401_0642, H9401_3263.
3) Sedoheptulose 7-phosphate + D-Glyceraldehyde 3-phosphate <=> D-Ribose 5-phosphate + D-Xylulose 5-phosphate (R01641, EC 2.2.1.1). Catalysed by transketolase: H9401_3265, H9401_3562.
4) D-Xylulose 5-phosphate <=> D-Ribulose 5-phosphate. D-Ribulose 5-phosphate <=> D-Xylulose 5-phosphate (R01529, EC 5.1.3.1). Catalysed by ribulose-phosphate 3-epimerase: H9401_3809.
5) D-Ribulose 5-phosphate <=> D-Ribose 5-phosphate. D-Ribose 5-phosphate <=> D-Ribulose 5-phosphate (R01056, EC 5.3.1.6). Catalysed by ribose 5-phosphate isomerase A: H9401_2661; ribose 5-phosphate isomerase B: H9401_5304.

[Reaction sequence 11]
1) Oxaloacetate + Acetyl-CoA => Citrate. Citrate + CoA <=> Acetyl-CoA + H2O + Oxaloacetate (R00351, EC 2.3.3.1, 2.3.3.5). Catalysed by citrate synthase: H9401_2228, H9401_4617.
2) Citrate => Isocitrate. Citrate <=> cis-Aconitate + H2O (R01325, EC 4.2.1.3). Catalysed by aconitate hydratase: H9401_3495. Then: Isocitrate <=> cis-Aconitate + H2O (R01900, EC 4.2.1.3). Catalysed by aconitate hydratase: H9401_3495. Alternatively: Citrate <=> Isocitrate (R01324, EC 4.2.1.3). Catalysed by aconitate hydratase: H9401_3495.
3) Isocitrate => 2-Oxoglutarate. Isocitrate + NADP+ <=> Oxalosuccinate + NADPH + H+ (R01899, EC 1.1.1.42). Catalysed by isocitrate dehydrogenase: H9401_4616. Then: Oxalosuccinate <=> 2-Oxoglutarate + CO2 (R00268, EC 1.1.1.42). Catalysed by isocitrate dehydrogenase: H9401_4616. Alternatively: Isocitrate + NADP+ <=> 2-Oxoglutarate + CO2 + NADPH + H+ (R00267, EC 1.1.1.42). Catalysed by isocitrate dehydrogenase: H9401_4616.

[Reaction sequence 12]
1) L-Glutamate => L-Glutamyl 5-phosphate. ATP + L-Glutamate <=> ADP + L-Glutamyl 5-phosphate (R00239, EC 2.7.2.11). Catalysed by glutamate 5-kinase: H9401_2855.
2) L-Glutamyl 5-phosphate => L-Glutamate 5-semialdehyde. L-Glutamate 5-semialdehyde + Orthophosphate + NADP+ <=> L-Glutamyl 5-phosphate + NADPH + H+ (R03313, EC 1.2.1.41). Catalysed by glutamate-5-semialdehyde dehydrogenase: H9401_2854.
3) L-Glutamate 5-semialdehyde => (S)-1-Pyrroline-5-carboxylate. L-Glutamate 5-semialdehyde <=> (S)-1-Pyrroline-5-carboxylate + H2O (R03314). Non-enzymatic.
4) (S)-1-Pyrroline-5-carboxylate => L-Proline. L-Proline + NADP+ <=> (S)-1-Pyrroline-5-carboxylate + NADPH + H+ (R01251, EC 1.5.1.2). Catalysed by pyrroline-5-carboxylate reductase: H9401_0190, H9401_2857, H9401_2996, H9401_4159.

[Reaction sequence 13]
1) Carbamoyl phosphate + L-Ornithine => L-Citrulline. Carbamoyl phosphate + L-Ornithine <=> Orthophosphate + L-Citrulline (R01398, EC 2.1.3.3). Catalysed by ornithine carbamoyltransferase: H9401_4150.
2) L-Citrulline + L-Aspartate => N-(L-Arginino)succinate. ATP + L-Citrulline + L-Aspartate <=> AMP + Diphosphate + N-(L-Arginino)succinate (R01954, EC 6.3.4.5). Catalysed by argininosuccinate synthase: H9401_4656.
3) N-(L-Arginino)succinate => L-Arginine + Fumarate. N-(L-Arginino)succinate <=> Fumarate + L-Arginine (R01086, EC 4.3.2.1). Catalysed by argininosuccinate lyase: H9401_3427, H9401_4655.

[Reaction sequence 14]
1) L-Serine => O-Acetyl-L-serine. L-Serine + Acetyl-CoA <=> O-Acetyl-L-serine + CoA (R00586, EC 2.3.1.30). Catalysed by serine O-acetyltransferase: H9401_0082.
2) O-Acetyl-L-serine + Hydrogen sulfide => L-Cysteine. O-Acetyl-L-serine + Hydrogen sulfide <=> L-Cysteine + Acetate (R00897, EC 2.5.1.47). Catalysed by cysteine synthase: H9401_0063, H9401_1731.

[Reaction sequence 15 (genes listed for only part of it)]
1) L-Aspartate => 4-Phospho-L-aspartate. Reaction R00480 (H9401_1710, H9401_3750), as in step 1 of reaction sequence 2.
2) 4-Phospho-L-aspartate => L-Aspartate 4-semialdehyde. Reaction R02291 (H9401_2314, H9401_3751), as in step 2 of reaction sequence 2.
3) L-Aspartate 4-semialdehyde => (2S,4S)-4-Hydroxy-2,3,4,5-tetrahydrodipicolinate. Reaction R10147 (H9401_2701, H9401_3749), as in step 3 of reaction sequence 2.
4) (2S,4S)-4-Hydroxy-2,3,4,5-tetrahydrodipicolinate => 2,3,4,5-Tetrahydrodipicolinate. Reaction R04198 (H9401_1462), as in step 4 of reaction sequence 2. Alternatively: Reaction R04199 (H9401_1462), as in step 4 of reaction sequence 2.
5) 2,3,4,5-Tetrahydrodipicolinate => N-Succinyl-2-L-amino-6-oxoheptanedioate. Reaction R04365. No gene is listed for this step.
6) N-Succinyl-2-L-amino-6-oxoheptanedioate => N-Succinyl-LL-2,6-diaminoheptanedioate. N-Succinyl-LL-2,6-diaminoheptanedioate + 2-Oxoglutarate <=> N-Succinyl-2-L-amino-6-oxoheptanedioate + L-Glutamate (R04475, EC 2.6.1.17). Catalysed by acetylornithine/N-succinyldiaminopimelate aminotransferase: H9401_2889, H9401_4151.
7) N-Succinyl-LL-2,6-diaminoheptanedioate => LL-2,6-Diaminoheptanedioate. N-Succinyl-LL-2,6-diaminoheptanedioate + H2O <=> Succinate + LL-2,6-Diaminoheptanedioate (R02734, EC 3.5.1.18). Catalysed by succinyl-diaminopimelate desuccinylase: H9401_4730.
8) LL-2,6-Diaminoheptanedioate => meso-2,6-Diaminoheptanedioate. Reaction R02735 (H9401_4936), as in step 8 of reaction sequence 2.
9) meso-2,6-Diaminoheptanedioate => L-Lysine. Reaction R00451 (H9401_1351), as in step 9 of reaction sequence 2.

[Reaction sequence 16 (genes listed for only part of it)]
1) Pyruvate => (R)-2-Methylmalate. Reaction R07399. No gene is listed for this step.
2) (R)-2-Methylmalate => 2-Methylmaleate. (R)-2-Methylmalate <=> 2-Methylmaleate + H2O (R03896, EC 4.2.1.35). Catalysed by 3-isopropylmalate/(R)-2-methylmalate dehydratase large subunit: H9401_1334; 3-isopropylmalate/(R)-2-methylmalate dehydratase small subunit: H9401_1335.
3) 2-Methylmaleate => D-erythro-3-Methylmalate. 2-Methylmaleate + H2O <=> D-erythro-3-Methylmalate (R03898, EC 4.2.1.35). Catalysed by 3-isopropylmalate/(R)-2-methylmalate dehydratase large subunit: H9401_1334; 3-isopropylmalate/(R)-2-methylmalate dehydratase small subunit: H9401_1335.
4) D-erythro-3-Methylmalate => 2-Oxobutanoate. 2-Oxobutanoate + CO2 + NADH + H+ <=> D-erythro-3-Methylmalate + NAD+ (R00994, EC 1.1.1.85). Catalysed by 3-isopropylmalate dehydrogenase: H9401_1333.

[Reaction sequence 17 (genes listed for only part of it)]
1) 3-Phospho-D-glycerate <=> 3-Phosphonooxypyruvate. 3-Phospho-D-glycerate + NAD+ <=> 3-Phosphonooxypyruvate + NADH + H+ (R01513, EC 1.1.1.95). Catalysed by D-3-phosphoglycerate dehydrogenase / 2-oxoglutarate reductase: H9401_3158.
2) 3-Phosphonooxypyruvate <=> O-Phospho-L-serine. O-Phospho-L-serine + 2-Oxoglutarate <=> 3-Phosphonooxypyruvate + L-Glutamate (R04173, EC 2.6.1.52). Catalysed by phosphoserine aminotransferase: H9401_3159.
3) O-Phospho-L-serine => L-Serine. Reaction R00582. No gene is listed for this step.

[Reaction sequence 18 (genes listed for only part of it)]
1) D-Ribulose 5-phosphate + Formaldehyde <=> D-arabino-Hex-3-ulose 6-phosphate. Reaction R05338. No gene is listed for this step.
2) D-arabino-Hex-3-ulose 6-phosphate <=> D-Fructose 6-phosphate. Reaction R05339. No gene is listed for this step.
3) D-Fructose 6-phosphate <=> D-Fructose 1,6-bisphosphate. ATP + D-Fructose 6-phosphate <=> ADP + D-Fructose 1,6-bisphosphate (R00756, EC 2.7.1.11). Catalysed by 6-phosphofructokinase 1: H9401_4622.
4) D-Fructose 1,6-bisphosphate <=> D-Glyceraldehyde 3-phosphate. D-Fructose 1,6-bisphosphate <=> Glycerone phosphate + D-Glyceraldehyde 3-phosphate (R01068, EC 4.1.2.13). Catalysed by fructose-bisphosphate aldolase, class II: H9401_2391, H9401_5321.

[Further reactions]
  N-Acetyl-L-citrulline => L-Citrulline. N-Acetyl-L-citrulline + H2O <=> Acetate + L-Citrulline (R09107, EC 3.5.1.16). Catalysed by acetylornithine deacetylase: H9401_2184.
  2,3,4,5-Tetrahydrodipicolinate => LL-2,6-Diaminoheptanedioate. LL-2,6-Diaminoheptanedioate + 2-Oxoglutarate <=> 2,3,4,5-Tetrahydrodipicolinate + L-Glutamate + H2O (R07613, EC 2.6.1.83). Catalysed by LL-diaminopimelate aminotransferase: H9401_2766.
  L-Threonine => 2-Oxobutanoate. L-Threonine <=> 2-Oxobutanoate + Ammonia (R00996, EC 4.3.1.19). Catalysed by threonine dehydratase: H9401_1752, H9401_2346.
  L-Arginine => L-Ornithine + Urea. L-Arginine + H2O <=> L-Ornithine + Urea (R00551, EC 3.5.3.1). Catalysed by arginase: H9401_0147.
  O-Phospho-L-homoserine => L-Threonine. O-Phospho-L-homoserine + H2O <=> L-Threonine + Orthophosphate (R01466, EC 4.2.3.1). Catalysed by threonine synthase: H9401_1866.
  Chorismate <=> Prephenate (R01715, EC 5.4.99.5). Catalysed by 3-deoxy-7-phosphoheptulonate synthase / chorismate mutase: H9401_2821.
  Prephenate => Phenylpyruvate. Prephenate <=> Phenylpyruvate + H2O + CO2 (R01373, EC 4.2.1.51). Catalysed by prephenate dehydratase: H9401_4452.
  Phenylpyruvate => L-Phenylalanine. L-Phenylalanine + 2-Oxoglutarate <=> Phenylpyruvate + L-Glutamate (R00694, EC 2.6.1.1, 2.6.1.9). Catalysed by aspartate aminotransferase: H9401_1475; histidinol-phosphate aminotransferase: H9401_1448, H9401_2819.
  Prephenate => 3-(4-Hydroxyphenyl)pyruvate. Prephenate + NAD+ <=> 3-(4-Hydroxyphenyl)pyruvate + CO2 + NADH + H+ (R01728, EC 1.3.1.12). Catalysed by prephenate dehydrogenase: H9401_2818.
  3-(4-Hydroxyphenyl)pyruvate => L-Tyrosine. L-Tyrosine + 2-Oxoglutarate <=> 3-(4-Hydroxyphenyl)pyruvate + L-Glutamate (R00734, EC 2.6.1.1, 2.6.1.9). Catalysed by aspartate aminotransferase: H9401_1475; histidinol-phosphate aminotransferase: H9401_1448, H9401_2819.
  L-Arogenate => L-Phenylalanine. L-Arogenate <=> L-Phenylalanine + H2O + CO2 (R00691, EC 4.2.1.51). Catalysed by prephenate dehydratase: H9401_4452.
  D-Ribose 5-phosphate => 5-Phospho-alpha-D-ribose 1-diphosphate. ATP + D-Ribose 5-phosphate <=> AMP + 5-Phospho-alpha-D-ribose 1-diphosphate (R01049, EC 2.7.6.1). Catalysed by ribose-phosphate pyrophosphokinase: H9401_0045.
  L-Aspartate 4-semialdehyde => L-2,4-Diaminobutanoate. L-Glutamate + L-Aspartate 4-semialdehyde <=> 2-Oxoglutarate + L-2,4-Diaminobutanoate (R06977, EC 2.6.1.76). Catalysed by diaminobutyrate-2-oxoglutarate transaminase: H9401_3150.
  Pyruvate => Oxaloacetate. ATP + Pyruvate + HCO3- <=> ADP + Orthophosphate + Oxaloacetate (R00344, EC 6.4.1.1). Catalysed by pyruvate carboxylase: H9401_3964.
  3-Methyl-2-oxobutanoic acid => alpha-Isopropylmalate. alpha-Isopropylmalate + CoA <=> Acetyl-CoA + 3-Methyl-2-oxobutanoic acid + H2O (R01213, EC 2.3.3.13). Catalysed by 2-isopropylmalate synthase: H9401_1332.
  alpha-Isopropylmalate => (2R,3S)-3-Isopropylmalate. (2R,3S)-3-Isopropylmalate <=> alpha-Isopropylmalate (R10170, EC 4.2.1.33). Catalysed by 3-isopropylmalate/(R)-2-methylmalate dehydratase large subunit: H9401_1334; 3-isopropylmalate/(R)-2-methylmalate dehydratase small subunit: H9401_1335.
  (2R,3S)-3-Isopropylmalate => 4-Methyl-2-oxopentanoate. (2R,3S)-3-Isopropylmalate + NAD+ <=> 4-Methyl-2-oxopentanoate + CO2 + NADH + H+ (R10052, EC 1.1.1.85). Catalysed by 3-isopropylmalate dehydrogenase: H9401_1333.
  L-Aspartate <=> Oxaloacetate. L-Aspartate + 2-Oxoglutarate <=> Oxaloacetate + L-Glutamate (R00355, EC 2.6.1.1). Catalysed by aspartate aminotransferase: H9401_1475.
  L-Aspartate => L-Asparagine. ATP + L-Aspartate + Ammonia <=> AMP + Diphosphate + L-Asparagine (R00483, EC 6.3.1.1). Catalysed by aspartate--ammonia ligase: H9401_1706.
  L-Aspartate => L-Asparagine. ATP + L-Aspartate + L-Glutamine + H2O <=> AMP + Diphosphate + L-Asparagine + L-Glutamate (R00578, EC 6.3.5.4). Catalysed by asparagine synthase (glutamine-hydrolysing): H9401_1091, H9401_1657, H9401_2137.
  L-Glutamate => L-Glutamine. ATP + L-Glutamate + Ammonia <=> ADP + Orthophosphate + L-Glutamine (R00253, EC 6.3.1.2). Catalysed by glutamine synthetase: H9401_3646.
  L-Glutamine => L-Glutamate. 2 L-Glutamate + NADP+ <=> L-Glutamine + 2-Oxoglutarate + NADPH + H+ (R00114, EC 1.4.1.13). Catalysed by glutamate synthase (NADPH) large chain: H9401_0503.
  Glycine <=> L-Serine. 5,10-Methylenetetrahydrofolate + Glycine + H2O <=> Tetrahydrofolate + L-Serine (R00945, EC 2.1.2.1). Catalysed by glycine hydroxymethyltransferase: H9401_5302.
  L-Serine => Pyruvate. L-Serine <=> Pyruvate + Ammonia (R00220, EC 4.3.1.17, 4.3.1.19). Catalysed by L-serine dehydratase: H9401_3147, H9401_3148, H9401_4160, H9401_4161; threonine dehydratase: H9401_1752, H9401_2346.
  (S)-1-Pyrroline-5-carboxylate => L-Proline. L-Proline + NAD+ <=> (S)-1-Pyrroline-5-carboxylate + NADH + H+ (R01248, EC 1.5.1.2). Catalysed by pyrroline-5-carboxylate reductase: H9401_0190, H9401_2857, H9401_2996, H9401_4159.
  O-Phospho-L-serine => L-Cysteine. O-Phospho-L-serine + Hydrogen sulfide <=> L-Cysteine + Orthophosphate (R07274, EC 2.5.1.47). Catalysed by cysteine synthase: H9401_0063, H9401_1731.
  L-Phenylalanine => L-Tyrosine. Tetrahydrobiopterin + L-Phenylalanine + Oxygen <=> Dihydrobiopterin + L-Tyrosine + H2O (R01795, EC 1.14.16.1). Catalysed by phenylalanine-4-hydroxylase: H9401_4374.
  L-Histidinol => L-Histidine. L-Histidinol + 2 NAD+ + H2O <=> L-Histidine + 2 NADH + 2 H+ (R01158, EC 1.1.1.23). Catalysed by histidinol dehydrogenase: H9401_1338.
  L-Leucine <=> 4-Methyl-2-oxopentanoate. L-Leucine + 2-Oxoglutarate <=> 4-Methyl-2-oxopentanoate + L-Glutamate (R01090, EC 2.6.1.42). Catalysed by branched-chain amino acid aminotransferase: H9401_1328, H9401_1747.

This pathway is Biosynthesis of amino acids - Bacillus anthracis H9401.
KEGG pathway bax01230
Class: Pathway map

This map presents a modular architecture of the biosynthesis pathways of twenty amino acids, which may be viewed as consisting of the core part and its extensions. The core part is the KEGG module for conversion of three-carbon compounds from glyceraldehyde-3P to pyruvate, together with the pathways around serine and glycine. This KEGG module is the most conserved one in the KEGG MODULE database and is found in almost all the completely sequenced genomes. The extensions are the pathways containing the reaction modules RM001, RM033, RM032, and RM002 for biosynthesis of branched-chain amino acids (left) and basic amino acids (bottom), and the pathways for biosynthesis of histidine and aromatic amino acids (top right). It is interesting to note that the so-called essential amino acids that cannot be synthesized in human and other organisms generally appear in these extensions. Furthermore, the bottom extension of basic amino acids appears to be most divergent containing multiple pathways for lysine biosynthesis and multiple gene sets for arginine biosynthesis.

[Modules complete in this genome]
  Lysine biosynthesis, DAP aminotransferase pathway, aspartate => lysine (M00527)
  Valine/isoleucine biosynthesis, pyruvate => valine / 2-oxobutanoate => isoleucine (M00019)
  Cysteine biosynthesis, serine => cysteine (M00021)
  Shikimate pathway, phosphoenolpyruvate + erythrose-4P => chorismate (M00022)
  Tryptophan biosynthesis, chorismate => tryptophan (M00023)
  Histidine biosynthesis, PRPP => histidine (M00026)
  Ornithine biosynthesis, glutamate => ornithine (M00028)
  Citrate cycle, first carbon oxidation, oxaloacetate => 2-oxoglutarate (M00010)
  Glycolysis, core module involving three-carbon compounds (M00002)
  PRPP biosynthesis, ribose-5P => PRPP (M00005)
  Lysine biosynthesis, acetyl-DAP pathway, aspartate => lysine (M00525)
  Pentose phosphate pathway, non-oxidative phase, fructose-6P => ribose-5P (M00007)
  Proline biosynthesis, glutamate => proline (M00015)
  Methionine biosynthesis, aspartate => homoserine => methionine (M00017)
  Threonine biosynthesis, aspartate => homoserine => threonine (M00018)
  Isoleucine biosynthesis, threonine => 2-oxobutanoate => isoleucine (M00570)
  Leucine biosynthesis, 2-oxoisovalerate => 2-oxoisocaproate (M00432)
  Cysteine biosynthesis, methionine => cysteine (M00609)
  Arginine biosynthesis, ornithine => arginine (M00844)
